# Novobiocin biosynthesis - Bradyrhizobium sp. BF49
KEGG pathway brad00401
Organism: Bradyrhizobium sp. BF49 (Prokaryotes > Bacteria > Alphaproteobacteria > Bradyrhizobium)
Derived from the reference map by orthology, which does not show that the pathway is active here.
Class: Metabolism > Biosynthesis of other secondary metabolites

Reactions:
L-Tyrosine <=> 3-(4-Hydroxyphenyl)pyruvate. L-Tyrosine + 2-Oxoglutarate <=> 3-(4-Hydroxyphenyl)pyruvate + L-Glutamate (R00734, EC 2.6.1.1, 2.6.1.9). Catalysed by aspartate aminotransferase: BF49_2942; histidinol-phosphate aminotransferase: BF49_3261, BF49_5343.
Prephenate => 3-(4-Hydroxyphenyl)pyruvate. Prephenate + NAD+ <=> 3-(4-Hydroxyphenyl)pyruvate + CO2 + NADH + H+ (R01728, EC 1.3.1.12). Catalysed by cyclohexadieny/prephenate dehydrogenase: BF49_3262.
